Cell wall biosynthesis in Ruminococcus callidus ATCC 2776001
Subsystem of AGORA 1.03 Ruminococcus callidus ATCC 2776001, a genome-scale metabolic model of Ruminococcus callidus ATCC 2776001. It holds 46 reactions and 16 genes.

1. R07384
   CMP + 2 proton + Plasmenylethanolamine <-> 1-Alkenyl-2-acylglycerol + CDP-ethanolamine(1-)  (cytosol)
   Genes: g.215865.CDS.400

2. CDP-glycerol polyglycerophosphate glycerophosphotransferase
   N-Acetyl-beta-D-mannosaminyl-1,4-N-acetyl-D- glucosaminyldiphosphoundecaprenol + 45 CDPglycerol <-> 45 CMP + 45 proton + Prenol-45n teichoic acid  (cytosol)
   Genes: unknown gene

3. D-alanine-polyphosphoribitol ligase
   45 D-alanine + 45 ATP + Prenol-45n teichoic acid -> 45 AMP + 45 Water + 45 Diphosphate + Prenol-45n teichoic acid-alanine substituted  (cytosol)
   Genes: unknown gene

4. Teichoic acid D-alanine substituted export
   Peptidoglycan polymer (n-1 subunits) + Prenol-45n teichoic acid-alanine substituted <-> glycerol teichoic acid (n=45), linked, D-ala substituted + Undecaprenyl phosphate  (cytosol)
   Genes: g.215865.CDS.1340 and unknown gene

5. UDP-N-acetylglucosamine:undecaprenylphosphate N-acetylglucosamine -1-phosphate transferase
   UDP-N-acetyl-alpha-D-glucosamine(2-) + Undecaprenyl phosphate -> UMP + Undecaprenyl diphospho N-acetyl-glucosamine  (cytosol)
   Genes: unknown gene

6. Minor teichoic acid synthesis (n=30)
   Water + 30 UDP-N-acetyl-D-galactosamine(2-) + 30 UDPglucose <-> minor teichoic acid (acetylgalactosamine glucose phosphate, n=30) + 30 UDP + 30 UMP  (cytosol)
   Genes: unknown gene

7. phospho-N-acetylmuramoyl-pentapeptide-transferase (gamma-glutamate), EC 2.7.8.13
   UDP-N-acetylmuramoyl-L-alanyl-gamma-D-glutamyl-L-lysyl-D-alanyl-D-alanine + Undecaprenyl phosphate -> Undecaprenyl-diphospho-N-acetylmuramoyl-L-alanyl-gamma-D-glutamyl-L-lysyl-D-alanyl-D-alanine + UMP  (cytosol)
   Genes: g.215865.CDS.400

8. UDP-N-acetylglucosamine-N-acetylmuramyl-(pentapeptide)pyrophosphoryl-undecaprenol N-acetylglucosamine transferase, EC 2.4.1.227
   Undecaprenyl-diphospho-N-acetylmuramoyl-L-alanyl-gamma-D-glutamyl-L-lysyl-D-alanyl-D-alanine + UDP-N-acetyl-alpha-D-glucosamine(2-) -> proton + Undecaprenyl-diphospho-N-acetylmuramoyl-(N-acetylglucosamine)-L-alanyl-gamma-D-glutamyl-L-lysyl-D-alanyl-D-alanine + UDP  (cytosol)
   Genes: g.215865.CDS.59

9. glutamine synthetase (uaaGgla), EC 6.3.1.2, 6.3.5.-
   ATP + Ammonium + Undecaprenyl-diphospho-N-acetylmuramoyl-(N-acetylglucosamine)-L-alanyl-gamma-D-glutamyl-L-lysyl-D-alanyl-D-alanine -> ADP + proton + hydrogenphosphate + Undecaprenyl-diphospho-N-acetylmuramoyl-(N-acetylglucosamine)-L-alanyl-D-isoglutaminyl-L-lysyl-D-alanyl-D-alanine  (cytosol)
   Genes: g.215865.CDS.2629

10. phospho-N-acetylmuramoyl-pentapeptide-transferase (meso-2,6-diaminopimelate), EC 2.7.8.13
   Undecaprenyl phosphate + UDP-N-acetylmuramoyl-L-alanyl-D-glutamyl-meso-2,6-diaminopimeloyl-D-alanyl-D-alanine -> Undecaprenyl-diphospho-N-acetylmuramoyl-L-alanyl-D-glutamyl-meso-2,6-diaminopimeloyl-D-alanyl-D-alanine + UMP  (cytosol)
   Genes: g.215865.CDS.400

11. UDP-N-acetylglucosamine-N-acetylmuramyl-(pentapeptide)pyrophosphoryl-undecaprenol N-acetylglucosamine transferase, EC 2.4.1.227
   UDP-N-acetyl-alpha-D-glucosamine(2-) + Undecaprenyl-diphospho-N-acetylmuramoyl-L-alanyl-D-glutamyl-meso-2,6-diaminopimeloyl-D-alanyl-D-alanine -> proton + Undecaprenyl-diphospho-N-acetylmuramoyl-(N-acetylglucosamine)-L-ala-D-glu-meso-2,6-diaminopimeloyl-D-ala-D-ala + UDP  (cytosol)
   Genes: g.215865.CDS.59

12. glutamine synthetase (uaagmda), EC 6.3.1.2
   ATP + Ammonium + Undecaprenyl-diphospho-N-acetylmuramoyl-(N-acetylglucosamine)-L-ala-D-glu-meso-2,6-diaminopimeloyl-D-ala-D-ala -> ADP + proton + hydrogenphosphate + Undecaprenyl-diphospho-N-acetylmuramoyl-(N-acetylglucosamine)-L-alanyl-D-glutaminyl-meso-2,6-diaminopimeloyl-D-alanyl-D-alanine  (cytosol)
   Genes: g.215865.CDS.2629

13. Peptidoglycan subunit synthesis
   Peptidoglycan polymer (n-1 subunits) + proton + Undecaprenyl-diphospho-N-acetylmuramoyl-(N-acetylglucosamine)-L-ala-D-glu-meso-2,6-diaminopimeloyl-D-ala-D-ala -> Peptidoglycan polymer (n subunits) + carbon dioxide + Undecaprenyl diphosphate  (cytosol)
   Genes: g.215865.CDS.87

14. undecaprenyl-diphosphatase
   Water + Undecaprenyl diphosphate -> proton + hydrogenphosphate + Undecaprenyl phosphate  (cytosol)
   Genes: g.215865.CDS.2224

15. Teichoic acid glucose substituted export
   Peptidoglycan polymer (n-1 subunits) + Prenol-45n teichoic acid-glucose substituted <-> glycerol teichoic acid (n=45), linked, glucose substituted + Undecaprenyl phosphate  (cytosol)
   Genes: unknown gene and g.215865.CDS.1340

16. Teichoic acid unsubstituted export
   Peptidoglycan polymer (n-1 subunits) + Prenol-45n teichoic acid <-> glycerol teichoic acid (n=45), linked, unsubstituted + Undecaprenyl phosphate  (cytosol)
   Genes: g.215865.CDS.1340 and unknown gene

17. Polyglycerol-phosphate alpha-glucosyltransferase
   Prenol-45n teichoic acid + 45 UDPglucose <-> 45 proton + Prenol-45n teichoic acid-glucose substituted + 45 UDP  (cytosol)
   Genes: unknown gene

18. Ethanolamine ammonia-lyase, EC 4.3.1.7
   Ethanolamine -> acetaldehyde + Ammonium  (cytosol)
   Genes: g.215865.CDS.2208

19. glucosamine-1-phosphate N-acetyltransferase, EC 2.3.1.157, 2.3.1.4
   Acetyl-CoA + D-Glucosamine 1-phosphate -> N-Acetyl-D-glucosamine 1-phosphate + Coenzyme A + proton  (cytosol)
   Genes: g.215865.CDS.1880 and g.215865.CDS.1880

20. glutamine synthetase (uaaAgld), EC 6.3.1.2
   ATP + Ammonium + Undecaprenyl-diphospho-N-acetylmuramoyl-(N-acetylglucosamine)-L-alanyl-D-glutamyl-L-lysyl-D-alanyl-D-alanine -> ADP + proton + hydrogenphosphate + Undecaprenyl-diphospho-N-acetylmuramoyl-(N-acetylglucosamine)-L-alanyl-D-glutaminyl-L-lysyl-D-alanyl-D-alanine  (cytosol)
   Genes: g.215865.CDS.2629

21. Hexadecanoyl(palmitoyl)-glycerol-3-phosphate O-acyltransferase
   Glycerol 3-phosphate + fa6coa,Iso-C16:0 CoA Isohexadecanoyl-CoA <-> 1-hexadecanoyl-sn-glycerol 3-phosphate + Coenzyme A  (cytosol)
   Genes: g.215865.CDS.1931 and g.215865.CDS.2881

22. isoheptadecanoyl-UDP-glucosyltransferase (monoglucosyl)
   1,2-Diisoheptadecanoyl-sn-glycerol + UDPglucose <-> proton + Monoglucosyl-1,2 diisoheptadecanoylglycerol + UDP  (cytosol)
   Genes: unknown gene

23. isoheptadecanoyl-UDP-glucosyltransferase (diglucosyl)
   Monoglucosyl-1,2 diisoheptadecanoylglycerol + UDPglucose <-> Diglucosyl-1,2 diisoheptadecanoylglycerol + proton + UDP  (cytosol)
   Genes: unknown gene

24. isoheptadecanoyl-lipoteichoic acid synthesis (n=24), linked, unsubstituted
   24 CDPglycerol + Diglucosyl-1,2 diisoheptadecanoylglycerol <-> 24 CMP + 24 proton + Isoheptadecanoyllipoteichoic acid (n=24), linked, unsubstituted  (cytosol)
   Genes: unknown gene

25. Isoheptadecanoyl-lipoteichoic acid synthesis n=24 linked glucose substituted
   Isoheptadecanoyllipoteichoic acid (n=24), linked, unsubstituted + 24 UDPglucose <-> 24 proton + Isoheptadecanoyllipoteichoic acid (n=24), linked, glucose substituted + 24 UDP  (cytosol)
   Genes: unknown gene

26. Isoheptadecanoyl-lipoteichoic acid synthesis n=24 unlinked D-alanine substituted
   24 D-alanine + 24 ATP + Isoheptadecanoyllipoteichoic acid (n=24), linked, unsubstituted -> 24 AMP + 24 Water + Isoheptadecanoyllipoteichoic acid (n=24), linked, D-alanine substituted + 24 Diphosphate  (cytosol)
   Genes: unknown gene

27. isoheptadecanoyl-lipoteichoic acid synthesis (n=24), linked, N-acetylglucosamine substituted
   Isoheptadecanoyllipoteichoic acid (n=24), linked, unsubstituted + 24 UDP-N-acetyl-alpha-D-glucosamine(2-) <-> 24 proton + Isoheptadecanoyllipoteichoic acid (n=24), linked, N-acetyl-D-glucosamine + 24 UDP  (cytosol)
   Genes: unknown gene

28. phosphoglucosamine mutase, EC 5.4.2.10
   D-Glucosamine 1-phosphate <-> D-Glucosamine 6-phosphate  (cytosol)
   Genes: g.215865.CDS.125

29. Stearoyl-glycerol-3-phosphate O-acyltransferase
   Glycerol 3-phosphate + Stearoyl-CoA (n-C18:0CoA) -> 1-octadecanoyl-sn-glycerol 3-phosphate + Coenzyme A  (cytosol)
   Genes: g.215865.CDS.2881 and g.215865.CDS.1931

30. Stearoyl-UDP-glucosyltransferase monoglucosyl
   1,2-Diacyl-sn-glycerol (dioctadecanoyl, n-C18:0) + UDPglucose -> proton + Monoglucosyl-1,2 distearoylglycerol + UDP  (cytosol)
   Genes: unknown gene

31. Stearoyl-UDP-glucosyltransferase diglucosyl
   Monoglucosyl-1,2 distearoylglycerol + UDPglucose -> Diglucosyl-1,2 distearoylglycerol + proton + UDP  (cytosol)
   Genes: unknown gene

32. stearoyl-lipoteichoic acid synthesis (n=24), linked, unsubstituted
   24 CDPglycerol + Diglucosyl-1,2 distearoylglycerol <-> 24 CMP + 24 proton + Stearoyllipoteichoic acid (n=24), linked, unsubstituted  (cytosol)
   Genes: unknown gene

33. Stearoyl-lipoteichoic acsd synthesis n=24 linked glucose substituted
   Stearoyllipoteichoic acid (n=24), linked, unsubstituted + 24 UDPglucose <-> 24 proton + Stearoyllipoteichoic acid (n=24), linked, glucose substituted + 24 UDP  (cytosol)
   Genes: unknown gene

34. Stearoyl-lipoteichoic acid synthesis n=24 unlinked D-alanine substituted
   24 D-alanine + 24 ATP + Stearoyllipoteichoic acid (n=24), linked, unsubstituted -> 24 AMP + 24 Water + 24 Diphosphate + Stearoyllipoteichoic acid (n=24), linked, D-alanine substituted  (cytosol)
   Genes: unknown gene

35. stearoyl-lipoteichoic acid synthesis (n=24), linked, N-acetylglucosamine substituted
   Stearoyllipoteichoic acid (n=24), linked, unsubstituted + 24 UDP-N-acetyl-alpha-D-glucosamine(2-) <-> 24 proton + Stearoyllipoteichoic acid (n=24), linked, N-acetyl-D-glucosamine + 24 UDP  (cytosol)
   Genes: unknown gene

36. Tetradecanoyl-CoA(myristoyl)-glycerol-3-phosphate O-acyltransferase
   Glycerol 3-phosphate + Tetradecanoyl-CoA (n-C14:0CoA) <-> 1-tetradecanoyl-sn-glycerol 3-phosphate + Coenzyme A  (cytosol)
   Genes: g.215865.CDS.2881 and g.215865.CDS.1931

37. anteisoheptadecanoyl-lipoteichoic acid synthesis (n=24), linked, unsubstituted
   24 CDPglycerol + Diglucosyl-1,2 dianteisoheptadecanoylglycerol <-> Anteisoheptadecanoyllipoteichoic acid (n=24), linked, unsubstituted + 24 CMP + 24 proton  (cytosol)
   Genes: unknown gene

38. Anteisoheptadecanoyl-lipoteichoic acid synthesis n=24 linked glucose substituted
   Anteisoheptadecanoyllipoteichoic acid (n=24), linked, unsubstituted + 24 UDPglucose <-> Anteisoheptadecanoyllipoteichoic acid (n=24), linked, glucose substituted + 24 proton + 24 UDP  (cytosol)
   Genes: unknown gene

39. Anteisoheptadecanoyl-lipoteichoic acid synthesis n=24 unlinked D-alanine substituted
   Anteisoheptadecanoyllipoteichoic acid (n=24), linked, unsubstituted + 24 D-alanine + 24 ATP -> Anteisoheptadecanoyllipoteichoic acid (n=24), linked, D-alanine substituted + 24 AMP + 24 Water + 24 Diphosphate  (cytosol)
   Genes: unknown gene

40. anteisoheptadecanoyl-lipoteichoic acid synthesis (n=24), linked, N-acetylglucosamine substituted
   Anteisoheptadecanoyllipoteichoic acid (n=24), linked, unsubstituted + 24 UDP-N-acetyl-alpha-D-glucosamine(2-) <-> Anteisoheptadecanoyllipoteichoic acid (n=24), linked, N-acetyl-D-glucosamine + 24 proton + 24 UDP  (cytosol)
   Genes: unknown gene

41. UDP-N-acetylenolpyruvoylglucosamine reductase, EC 1.3.1.98
   proton + Nicotinamide adenine dinucleotide phosphate - reduced + UDP-N-acetyl-3-O-(1-carboxyvinyl)-D-glucosamine -> Nicotinamide adenine dinucleotide phosphate + UDP-N-acetylmuramate  (cytosol)
   Genes: g.215865.CDS.1213

42. UDP-N-acetylmuramoyl-L-alanine synthetase, EC 6.3.2.8
   L-alanine + ATP + UDP-N-acetylmuramate -> ADP + proton + hydrogenphosphate + UDP-N-acetylmuramoyl-L-alanine  (cytosol)
   Genes: g.215865.CDS.2592

43. UDP-N-acetylmuramoyl-L-alanyl-D-glutamate synthetase, EC 6.3.2.9
   ATP + D-Glutamate + UDP-N-acetylmuramoyl-L-alanine -> ADP + proton + hydrogenphosphate + UDP-N-acetylmuramoyl-L-alanyl-D-glutamate  (cytosol)
   Genes: g.215865.CDS.70

44. UDP-N-acetylmuramoyl-L-alanyl-D-glutamyl-meso-2,6-diaminopimelate synthetase, EC 6.3.2.13
   meso-2,6-Diaminoheptanedioate + ATP + UDP-N-acetylmuramoyl-L-alanyl-D-glutamate -> ADP + proton + hydrogenphosphate + UDP-N-acetylmuramoyl-L-alanyl-D-gamma-glutamyl-meso-2,6-diaminopimelate  (cytosol)
   Genes: g.215865.CDS.639

45. UDP-N-acetylmuramoyl-L-alanyl-D-glutamyl-meso-2,6-diaminopimeloyl-D-alanyl-D-alanine synthetase, EC 6.3.2.10
   D-Alanyl-D-alanine + ATP + UDP-N-acetylmuramoyl-L-alanyl-D-gamma-glutamyl-meso-2,6-diaminopimelate -> ADP + proton + hydrogenphosphate + UDP-N-acetylmuramoyl-L-alanyl-D-glutamyl-meso-2,6-diaminopimeloyl-D-alanyl-D-alanine  (cytosol)
   Genes: g.215865.CDS.762

46. Undecaprenyl diphosphate synthase, EC 2.5.1, 2.5.1.31, 2.5.1.
   Farnesyl diphosphate + 8 Isopentenyl diphosphate -> 8 Diphosphate + Undecaprenyl diphosphate  (cytosol)
   Genes: unknown gene